1262895.0 (lanl/friendlyNets): genome-scale metabolic model of Eubacterium sp. CAG:86
File 1262895.0.xml in the GitHub repository lanl/friendlyNets.

The model has 884 reactions, 886 metabolites and 552 genes. Metabolites by compartment: cytosol 814, extracellular space 72.
The model file names no subsystems; reactions are grouped by the subsystem or pathway that their identifiers have in BiGG, VMH, KEGG or MetaCyc, so a group may be only a fragment of its pathway.

Subsystems (reactions, genes):
- Reactions with no subsystem: 221, 163
- Transport: 79, 61
- Exchange and demand reactions: 75, 0
- Purine metabolism: 50, 37
- Pyrimidine metabolism: 37, 27
- Porphyrin and chlorophyll metabolism: 28, 15
- Fatty acid biosynthesis: 24, 13
- Arginine and proline metabolism: 18, 17
- Phenylalanine, tyrosine and tryptophan biosynthesis: 18, 17
- Cysteine and methionine metabolism: 15, 21
- Nicotinate and nicotinamide metabolism: 15, 11
- Glycine, serine and threonine metabolism: 15, 18
- Alanine, aspartate and glutamate metabolism: 14, 24
- Glycolysis / Gluconeogenesis: 12, 15
- Lysine biosynthesis: 12, 10
- Ubiquinone and other terpenoid-quinone biosynthesis: 12, 6
- Pantothenate and CoA biosynthesis: 11, 6
- Terpenoid backbone biosynthesis: 11, 7
- Pentose phosphate pathway: 11, 13
- Histidine metabolism: 10, 10
- One carbon pool by folate: 10, 9
- Valine, leucine and isoleucine biosynthesis: 10, 8
- Starch and sucrose metabolism: 9, 8
- Pentose and glucuronate interconversions: 9, 8
- Thiamine metabolism: 9, 7
- Amino sugar and nucleotide sugar metabolism: 8, 7
- Galactose metabolism: 8, 7
- Peptidoglycan biosynthesis: 7, 5
- Citrate cycle (TCA cycle): 6, 8
- Propanoate metabolism: 6, 8
- biotin biosynthesis I: 6, 4
- Streptomycin biosynthesis: 5, 7
- Valine, leucine and isoleucine degradation: 5, 3
- Glycerophospholipid metabolism: 5, 5
- Glyoxylate and dicarboxylate metabolism: 5, 8
- Pyruvate metabolism: 5, 6
- Vitamin B6 metabolism: 5, 3
- Phenylalanine metabolism: 4, 9
- Biotin metabolism: 4, 1
- Carbon fixation in photosynthetic organisms: 3, 3
- D-Glutamine and D-glutamate metabolism: 3, 3
- ubiquinol-8 biosynthesis (eukaryotic): 3, 0
- glycine biosynthesis II: 3, 0
- L-methionine biosynthesis I: 3, 0
- Lysine degradation: 2, 1
- Methane metabolism: 2, 3
- Taurine and hypotaurine metabolism: 2, 2
- Fructose and mannose metabolism: 2, 2
- Sulfur metabolism: 2, 4
- Riboflavin metabolism: 2, 1
- Nitrogen metabolism: 2, 1
- D-Alanine metabolism: 2, 2
- Glycerolipid metabolism: 2, 2
- long-chain fatty acid activation: 2, 3
- Folate biosynthesis: 2, 1
- superpathway of chorismate metabolism: 2, 0
- 2-aminoethylphosphonate degradation III: 2, 0
- Benzoate degradation: 1, 1
- S-adenosyl-L-methionine cycle I: 1, 1
- (aminomethyl)phosphonate degradation: 1, 2
- 2-deoxy-D-glucose 6-phosphate degradation: 1, 2
- Fatty Acid Degradation: 1, 1
- L-lysine biosynthesis I: 1, 1
- rubber biosynthesis: 1, 1
- glycerol degradation V: 1, 1
- Glutathione metabolism: 1, 2
- ATP biosynthesis: 1, 16
- Butanoate metabolism: 1, 3
- superpathway of methylglyoxal degradation: 1, 1
- Fatty acid elongation: 1, 1
- Lipopolysaccharide biosynthesis: 1, 2
- 9-decynoate biosynthesis: 1, 2
- sedoheptulose bisphosphate bypass: 1, 2
- thiamine diphosphate biosynthesis I (E. coli): 1, 1
- thiazole biosynthesis II (aerobic bacteria): 1, 1
- methylerythritol phosphate pathway I: 1, 1
- glycogen degradation I: 1, 1
- Tryptophan metabolism: 1, 0
- L-lysine degradation VII: 1, 0
- poly(ribitol phosphate) wall teichoic acid biosynthesis I (B. subtilis): 1, 0
- Synthesis and degradation of ketone bodies: 1, 0
- enterobacterial common antigen biosynthesis: 1, 0
- trehalose biosynthesis I: 1, 0
- pyridoxal 5'-phosphate biosynthesis II: 1, 0
- Tyrosine metabolism: 1, 0
- L-cysteine degradation II: 1, 0

Biomass reaction biomass: 0.00719528 Siroheme + 0.00719528 Mn2+ + 0.00309563 Stearoyllipoteichoic acid (n=24), linked, unsubstituted + 0.00309563 Stearoyllipoteichoic acid (n=24), linked, glucose substituted + 0.0251172 phosphatidylethanolamine dioctadecanoyl + 0.00719528 Heme + 0.0251172 Stearoylcardiolipin (B. subtilis) + 0.00309563 Stearoyllipoteichoic acid (n=24), linked, N-acetyl-D-glucosamine + 0.00309563 tcam + 0.00719528 GSH + 0.00719528 Zn2+ + 0.00309563 Stearoyllipoteichoic acid (n=24), linked, D-alanine substituted + 0.00719528 Cl- + 0.00719528 2-Demethylmenaquinone 8 + 0.0116907 dGTP + 0.00719528 S-Adenosyl-L-methionine + 0.409331 Glycine + 0.176189 L-Phenylalanine + RNA transcription + Protein biosynthesis + 0.161028 L-Proline + 0.00719528 Calomide + 0.00719528 Tetrahydrofolate + 0.00719528 FAD + 0.0544956 L-Tryptophan + 0.0151845 TTP + 0.0424026 GTP + 0.00309563 glycerol teichoic acid (n=45), linked, unsubstituted + 0.11104 L-Tyrosine + 0.0251172 Phosphatidylglycerol dioctadecanoyl + 0.186842 L-Threonine + 0.267561 L-Alanine + 0.00719528 Sulfate + 0.0261242 CTP + 0.261005 L-Glutamine + 41.2914 ATP + 0.00719528 NADP + 0.056954 L-Cysteine + 0.00719528 Fe2+ + 0.00719528 BIOT + 0.193398 L-Arginine + 0.00719528 Putrescine + 0.34746 L-Leucine + 0.00719528 UDP-N-acetylglucosamine + 0.00719528 CoA + 0.00719528 ACP + 0.00719528 Spermidine + 0.148326 L-Aspartate + 0.00719528 TPP + 0.00309563 glycerol teichoic acid (n=45), linked, D-ala substituted + 0.00719528 Mg + 0.00309563 Bactoprenyl diphosphate + 0.00719528 NAD + DNA replication + 0.261005 L-Glutamate + 0.00309563 Peptidoglycan polymer (n subunits) + 0.0151845 dATP + 0.00719528 FMN + 0.00719528 Ca2+ + 0.00719528 K+ + 0.216753 L-Serine + 0.00719528 Menaquinone 8 + 0.307716 L-Valine + 0.148326 L-Asparagine + 41.257 H+ + 0.0819482 L-Histidine + 0.113498 L-Methionine + 0.0116907 dCTP + 0.00719528 Riboflavin + 0.270429 L-Isoleucine + 0.0282247 UTP + 0.00719528 5-Methyltetrahydrofolate + 0.00719528 fe3 + 0.323695 L-Lysine + 0.00719528 10-Formyltetrahydrofolate + 0.00309563 glycerol teichoic acid (n=45), linked, glucose substituted + 0.00719528 Ubiquinone-8 + 0.00719528 Co2+ + 0.00719528 Cu2+ + 0.00719528 Pyridoxal phosphate => 0.00719528 apo-ACP + Biomass + 0.00719528 Cobinamide + 41.2498 Phosphate + 0.00719528 Dimethylbenzimidazole + 41.257 ADP + 0.0123825 Peptidoglycan polymer (n-1 subunits) + 45.354 H2O + 0.184897 PPi